One subsystem of 1359155.3 (emmamglass/PATHGENN), a genome-scale metabolic model of Anaplasma phagocytophilum str. ApWI1: 32 reactions and 24 genes.
The model file names no subsystems; reactions are grouped by the subsystem or pathway that their identifiers have in BiGG, VMH, KEGG or MetaCyc, so a group may be only a fragment of its pathway.
Identifiers like aph:APH_0381 are KEGG genes, often of other species, which seem to stand in for this genome's matching genes.

1. CARBPSYN-RXN, EC 6.3.5.5
   H2CO3 + H2O + 2 ATP + L-Glutamine -> Carbamoylphosphate + 2 ADP + Phosphate + L-Glutamate + 2 H+  (cytosol)
   Genes: aph:APH_0381 or haxi:HAALTHF_04080n or aph:APH_0249

2. ASPCARBTRANS-RXN, EC 2.1.3.2
   L-Aspartate + Carbamoylphosphate -> N-Carbamoyl-L-aspartate + Phosphate + H+  (cytosol)
   Genes: apd:YYY_02475

3. Dihydroorotase, EC 3.5.2.3
   H+ + N-Carbamoyl-L-aspartate <-> S-Dihydroorotate + H2O  (cytosol)
   Genes: aph:APH_0245

4. (S)-dihydroorotate:quinone oxidoreductase, EC 1.3.5.2
   Chinone + S-Dihydroorotate <-> Quinol + Orotate  (cytosol)
   Genes: aph:APH_1013

5. OPRT, EC 2.4.2.10
   Orotidylic acid + PPi + H+ <-> Orotate + PRPP  (cytosol)
   Genes: aph:APH_1173

6. 5'-Nucleotidase (Dcmp), EC 3.1.3.-, 3.1.3.5
   dCMP + H2O -> Deoxycytidine + Phosphate  (cytosol)
   Genes: apy:YYU_02530

7. Cytidine-5'-Monophosphate Phosphohydrolase, EC 3.1.3.5, 3.1.3.91
   H2O + CMP -> Cytidine + Phosphate  (cytosol)
   Genes: apy:YYU_02530

8. ATP:UDP phosphotransferase, EC 2.7.4.6
   ATP + UDP <-> ADP + UTP  (cytosol)
   Genes: aph:APH_1217

9. CTP aminohydrolase, EC 3.5.4.13
   CTP + H2O + H+ <-> NH3 + UTP  (cytosol)
   Genes: aph:APH_0130

10. CTP synthase, EC 6.3.4.2
   H2O + ATP + L-Glutamine + UTP -> ADP + Phosphate + L-Glutamate + CTP + 2 H+  (cytosol)
   Genes: hhm:BN341_18130 or aph:APH_0038

11. ATP:CDP phosphotransferase, EC 2.7.4.6
   ATP + CDP <-> ADP + CTP  (cytosol)
   Genes: aph:APH_1217

12. Utp:Ammonia Ligase (Adp-Forming), EC 6.3.4.2
   ATP + NH3 + UTP -> ADP + Phosphate + CTP + 2 H+  (cytosol)
   Genes: hhm:BN341_18130 or aph:APH_0038

13. Atp:2'-Deoxy-5-Hydroxymethylcytidine-5'-Diphosphate Phosphotransferase, EC 2.7.4.6
   2'-Deoxy-5-hydroxymethylcytidine-5'-diphosphate + ATP <-> 2'-Deoxy-5-hydroxymethylcytidine-5'-triphosphate + ADP  (cytosol)
   Genes: aph:APH_1217

14. Cytidylate Kinase, EC 2.7.4.14, 2.7.4.25
   ATP + CMP + H+ <-> ADP + CDP  (cytosol)
   Genes: aph:APH_0274

15. 2'-Deoxycytidine diphosphate:oxidized-thioredoxin 2'-oxidoreductase, EC 1.17.4.1
   CDP + trdrd <-> dCDP + H2O + trdox  (cytosol)
   Genes: aph:APH_0331 or aph:APH_0560

16. Dcdp Phosphotransferase, EC 2.7.4.6
   ATP + dCDP <-> ADP + dCTP  (cytosol)
   Genes: aph:APH_1217

17. Dctp Deaminase, EC 3.5.4.13
   dCTP + H2O + H+ <-> dUTP + NH3  (cytosol)
   Genes: aph:APH_0130

18. Dudp Phosphotransferase, EC 2.7.4.6
   ATP + dUDP <-> ADP + dUTP  (cytosol)
   Genes: aph:APH_1217

19. Dutp Pyrophosphatase, EC 3.6.1.19, 3.6.1.23
   H2O + dUTP -> PPi + 2 H+ + dUMP  (cytosol)
   Genes: aph:APH_0379

20. 5'-Nucleotidase (Dump), EC 3.1.3.5
   dUMP + H2O -> Deoxyuridine + Phosphate  (cytosol)
   Genes: apy:YYU_02530

21. ATP:dUMP phosphotransferase, EC 2.7.4.4, 2.7.4.9
   ATP + H+ + dUMP <-> ADP + dUDP  (cytosol)
   Genes: apy:YYU_00460

22. 2'-Deoxyuridine 5'-diphosphate:oxidized-thioredoxin, EC 1.17.4.1
   UDP + trdrd <-> dUDP + H2O + trdox  (cytosol)
   Genes: aph:APH_0331 or aph:APH_0560

23. Thioredoxin Reductase (Nadph), EC 1.6.4.5, 1.8.1.9
   NADPH + H+ + trdox <-> NADP + trdrd  (cytosol)
   Genes: aph:APH_0734 or aph:APH_0658 or sali:L593_11230 or rha:RHA1_ro11234

24. 5,10-Methylenetetrahydrofolate,Nadph:Dump C-Methyltransferase, EC 2.1.1.148
   FADH2 + 5-10-Methylenetetrahydrofolate + dUMP <-> FAD + Tetrahydrofolate + dTMP  (cytosol)
   Genes: aph:APH_0163

25. 5'-nucleotidase (dTMP), EC 3.1.3.35, 3.1.3.5
   dTMP + H2O -> Thymidine + Phosphate  (cytosol)
   Genes: apy:YYU_02530

26. Thymidylate Kinase, EC 2.7.4.12, 2.7.4.13, 2.7.4.9
   ATP + H+ + dTMP <-> ADP + dTDP  (cytosol)
   Genes: apy:YYU_00460

27. Dtdp Phosphotransferase, EC 2.7.4.6
   dTDP + ATP <-> TTP + ADP  (cytosol)
   Genes: aph:APH_1217

28. Cytidylate Kinase, EC 2.7.4.14, 2.7.4.25
   ATP + H+ + dCMP <-> ADP + dCDP  (cytosol)
   Genes: aph:APH_0274

29. ODCase, EC 4.1.1.23
   H+ + Orotidylic acid -> CO2 + UMP  (cytosol)
   Genes: apd:YYY_02565

30. Rxnqt-4150, EC 3.1.3.5
   UMP + H2O -> Uridine + Phosphate  (cytosol)
   Genes: apy:YYU_02530

31. Ump Kinase, EC 2.7.4.14, 2.7.4.22, 2.7.4.4
   ATP + H+ + UMP <-> ADP + UDP  (cytosol)
   Genes: aph:APH_0111 or aph:APH_0274

32. 3-Hydroxypropionate:Nadp+ Oxidoreductase, EC 1.1.1.-, 1.1.1.298
   NADP + Hydracrylic acid -> 3-Oxopropanoate + NADPH + H+  (cytosol)

Subsystem: Pyrimidine metabolism